AGORA2 Streptococcus agalactiae MRI Z1 199: Vitamin B12 metabolism
Organism: Streptococcus agalactiae MRI Z1 199
10 reactions.

- ATP + Cobinamide + H+ <-> Adenosyl cobinamide + triphosphate(5-) in the cytosol. Cobinamide adenyltransferase (EC 2.5.1.17), no gene assigned.
- Adenosyl cobinamide + ATP -> Adenosyl cobinamide phosphate + ADP + H+ in the cytosol. Adenosyl cobinamide kinase (EC 2.7.1.156), no gene assigned.
- Adenosyl cobinamide phosphate + GTP + H+ -> Adenosine-GDP-cobinamide + Diphosphate in the cytosol. Adenosyl cobinamide phosphate guanyltransferase (EC 2.7.1.156), no gene assigned.
- Adenosine-GDP-cobinamide + N1-(alpha-D-ribosyl)-5,6-dimethylbenzimidazole -> Adenosylcobalamin + GMP + H+ in the cytosol. Adenosylcobalamin 5-phosphate synthase (EC 3.1.3.73), no gene assigned.
- 2 S-Adenosyl-L-methionine + Coproporphyrinogen III -> 2 CO2 + 2 5-Deoxyadenosine + 2 L-methionine + Protoporphyrinogen IX in the cytosol. Oxygen Independent coproporphyrinogen-III oxidase (EC 1.3.99.22), no gene assigned.
- 3 Fumarate + Protoporphyrinogen IX -> Protoporphyrin + 3 Succinate in the cytosol. protoporphyrinogen oxidase (anaerobic) (EC 1.3.3.4), no gene assigned.
- N1-(5-Phospho-alpha-D-ribosyl)-5,6-dimethylbenzimidazole + H2O -> phosphate + N1-(alpha-D-ribosyl)-5,6-dimethylbenzimidazole in the cytosol. alpha-ribazole 5-phosphate phosphatase (EC 3.1.3.-), no gene assigned.
- 2 S-Adenosyl-L-methionine + Uroporphyrinogen III -> 2 S-Adenosyl-L-homocysteine + dihydrosirohydrochlorin + H+ in the cytosol. uroporphyrinogen methyltransferase (EC 2.1.1.107), no gene assigned.
- dihydrosirohydrochlorin + NAD+ -> H+ + NADH + sirohydrochlorin in the cytosol. sirohydrochlorin dehydrogenase (NAD) (EC 1.3.1.76, 2.1.1.107), no gene assigned.
- Fe2+ + sirohydrochlorin -> 3 H+ + Siroheme in the cytosol. sirohydrochlorin ferrochelatase (EC 2.1.1.107, 1.3.1.76, 4.99.1.4), no gene assigned.